Phenylalanine metabolism in Komagataella pastoris
Subsystem of Pichia pastoris (Fxe/biomodels), a genome-scale metabolic model of Komagataella pastoris. It holds 3 reactions.

reaction | equation | compartment | EC | gene rule | PMID
3-(indol-3-yl)pyruvate carboxy-lyase | Phenylpyruvate -> CO2 + Phenylacetaldehyde | cytoplasm | - | - | -
Phenylacetaldehyde:NAD+ oxidoreductase | H2O + NAD+ + Phenylacetaldehyde -> NADH + H+ + Phenylacetic acid | cytoplasm | - | - | -
unclear reaction | Phenylacetic acid -> 4-Hydroxyphenylacetate | cytoplasm | - | - | -